Lactobacillus hokkaidonensis strain DSM 26202 (Tjmoutinho/Lactobacillus): Pyruvate metabolism
Organism: Paucilactobacillus hokkaidonensis
8 reactions and 11 genes.
The model file names no subsystems; reactions are grouped by the subsystem or pathway that their identifiers have in BiGG, VMH, KEGG or MetaCyc, so a group may be only a fragment of its pathway.

reaction | equation | compartment | EC | gene rule | PMID
(R)-Lactate:ferricytochrome-c 2-oxidoreductase | 2 Cytochrome c3+ + D-Lactate ⇌ Pyruvate + 2 H+ + 2 Cytochrome c2+ | cytosol | 1.1.2.4 | 1193095_._8_._peg_._1954 or 1193095_._8_._peg_._991 | -
Pyruvate:oxygen 2-oxidoreductase (phosphorylating) | O2 + Phosphate + Pyruvate + H+ → CO2 + H2O2 + Acetylphosphate | cytosol | 1.2.3.3 | 1193095_._8_._peg_._1130 | -
(R)-Lactate:NAD+ oxidoreductase | NAD + D-Lactate ⇌ NADH + Pyruvate + H+ | cytosol | 1.1.1.28 | (1193095_._8_._peg_._1954 or 1193095_._8_._peg_._991) or (1193095_._8_._peg_._1954 or 1193095_._8_._peg_._991) | -
(S)-Lactate:ferricytochrome-c 2-oxidoreductase | 2 Cytochrome c3+ + L-Lactate ⇌ Pyruvate + 2 H+ + 2 Cytochrome c2+ | cytosol | 1.1.2.3 | 1193095_._8_._peg_._1476 or 1193095_._8_._peg_._1704 or 1193095_._8_._peg_._1705 or 1193095_._8_._peg_._485 | -
oxaloacetate carboxy-lyase (pyruvate-forming) | Oxaloacetate + H+ → CO2 + Pyruvate | cytosol | 1.1.1.38, 1.1.1.40, 4.1.1.112 | 1193095_._8_._peg_._1332 | -
(S)-lactaldehyde:NAD+ oxidoreductase | H2O + NAD + L-Lactaldehyde ⇌ NADH + 2 H+ + L-Lactate | cytosol | 1.2.1.-, 1.2.1.21, 1.2.1.22 | 1193095_._8_._peg_._9 | -
(S)-lactate acetaldehyde-lyase (formate-forming) | L-Lactate ⇌ Formate + Acetaldehyde | cytosol | 4.1.2.36 | 1193095_._8_._peg_._1792 | -
(S)-malate:NAD+ oxidoreductase (decarboxylating) | NAD + L-Malate → NADH + CO2 + Pyruvate | cytosol | 1.1.1.38, 1.1.1.39 | 1193095_._8_._peg_._594 | -